# Metabolic pathways - Ectopseudomonas hydrolytica (part 6 of 7)
KEGG pathway phf01100
Organism: Ectopseudomonas hydrolytica (Prokaryotes > Bacteria > other Gammaproteobacteria > Ectopseudomonas)
Genes are placed on KEGG's reference pathway by orthology. The organism may not use every step.
Only part of this genome's gene assignments is listed here.

Further reactions:
- (S)-Lactate <=> Lactoyl-CoA. Lactoyl-CoA + Propanoate <=> (S)-Lactate + Propanoyl-CoA (R01449, EC 2.8.3.1). Catalysed by propionate CoA-transferase: NLY38_22515.
- Pyruvate <=> Acetyl-CoA. Pyruvate + CoA + NAD+ <=> Acetyl-CoA + CO2 + NADH + H+ (R00209, EC 1.2.1.104). Catalysed by pyruvate dehydrogenase E1 component: aceE (NLY38_02860); dihydrolipoyl dehydrogenase: lpdA; pyruvate dehydrogenase E2 component (dihydrolipoyllysine-residue acetyltransferase): aceF (NLY38_02855).
- Pyruvate <=> (R)-Lactate. (R)-Lactate + NAD+ <=> Pyruvate + NADH + H+ (R00704, EC 1.1.1.28). Catalysed by D-lactate dehydrogenase (quinone): dld (NLY38_20650).
- L-Cysteate <=> 3-Sulfopyruvate. L-Cysteate + 2-Oxoglutarate <=> 3-Sulfopyruvate + L-Glutamate (R02433, EC 2.6.1.1). Catalysed by aspartate aminotransferase: NLY38_07050.
- D-Cysteine <=> Pyruvate. D-Cysteine + H2O <=> Hydrogen sulfide + Ammonia + Pyruvate (R01874, EC 4.4.1.15). Catalysed by D-cysteine desulfhydrase: NLY38_14005.
- 3-Sulfinylpyruvate <=> 3-Sulfino-L-alanine. 3-Sulfino-L-alanine + 2-Oxoglutarate <=> 3-Sulfinylpyruvate + L-Glutamate (R02619, EC 2.6.1.1). Catalysed by aspartate aminotransferase: NLY38_07050.
- L-Cysteine + [Enzyme]-cysteine <=> [Enzyme]-S-sulfanylcysteine. [Enzyme]-cysteine + L-Cysteine <=> [Enzyme]-S-sulfanylcysteine + L-Alanine (R07460, EC 2.8.1.7). Catalysed by cysteine desulfurase: NLY38_20005.
- Pyruvate <=> (R)-Lactate. (R)-Lactate + Quinone <=> Pyruvate + Hydroquinone (R11591, EC 1.1.5.12). Catalysed by D-lactate dehydrogenase (quinone): dld.
- Mercaptopyruvate <=> L-Cysteine. L-Cysteine + 2-Oxoglutarate <=> Mercaptopyruvate + Glutamate (R00896, EC 2.6.1.1). Catalysed by aspartate aminotransferase: NLY38_07050.
- Phosphoenolpyruvate <=> Pyruvate. Nucleoside triphosphate + Pyruvate <=> NDP + Phosphoenolpyruvate (R02320, EC 2.7.1.40). Catalysed by pyruvate kinase: pyk.
- Oxaloacetate <=> L-Aspartate. L-Aspartate + H2O + Oxygen <=> Oxaloacetate + Ammonia + Hydrogen peroxide (R00357, EC 1.4.3.16). Catalysed by L-aspartate oxidase: nadB.
- Oxaloacetate <=> Pyruvate. Oxaloacetate + 2 Sodium cation <=> Pyruvate + CO2 + 2 Sodium cation (R12212, EC 7.2.4.2). Catalysed by oxaloacetate decarboxylase (Na+ extruding) subunit alpha: oadA (NLY38_08460); oxaloacetate decarboxylase (Na+ extruding) subunit gamma: NLY38_08455; carboxybiotin decarboxylase: NLY38_08465.
- Glyoxylate <=> Glycolate. Glycolate + NAD+ <=> Glyoxylate + NADH + H+ (R00717, EC 1.1.1.29). Catalysed by glycerate dehydrogenase: NLY38_20790.
- 2-Oxoglutarate <=> Succinyl-CoA. 2-Oxoglutarate + CoA + NAD+ <=> Succinyl-CoA + CO2 + NADH + H+ (R08549, EC 1.2.1.105). Catalysed by dihydrolipoyl dehydrogenase: lpdA; 2-oxoglutarate dehydrogenase E2 component (dihydrolipoamide succinyltransferase): odhB.
- D-Glutamate <=> D-Glutamine. D-Glutamine + H2O <=> D-Glutamate + Ammonia (R01579, EC 3.5.1.2). Catalysed by glutaminase: glsB.
- 5'-S-Methyl-5'-thioinosine <=> S-Methyl-5-thio-D-ribose 1-phosphate. 5'-S-Methyl-5'-thioinosine + Orthophosphate <=> Hypoxanthine + S-Methyl-5-thio-D-ribose 1-phosphate (R09668, EC 2.4.2.44). Catalysed by 5'-methylthioinosine phosphorylase: NLY38_17190.
- 2-Methylpropanoyl-CoA <=> 2-Methylprop-2-enoyl-CoA. 2-Methylpropanoyl-CoA + Acceptor <=> 2-Methylprop-2-enoyl-CoA + Reduced acceptor (R02661, EC 1.3.8.7). Catalysed by acyl-CoA dehydrogenase: NLY38_02975, NLY38_09810.
- 2-Methylprop-2-enoyl-CoA <=> (S)-3-Hydroxyisobutyryl-CoA. 2-Methylprop-2-enoyl-CoA + H2O <=> (S)-3-Hydroxyisobutyryl-CoA (R04224, EC 4.2.1.17). Catalysed by 3-hydroxyacyl-CoA dehydrogenase / enoyl-CoA hydratase / 3-hydroxybutyryl-CoA epimerase / enoyl-CoA isomerase: fadB.
- (S)-3-Hydroxyisobutyrate <=> (S)-Methylmalonate semialdehyde. (S)-3-Hydroxyisobutyrate + NAD+ <=> (S)-Methylmalonate semialdehyde + NADH + H+ (R05066, EC 1.1.1.31). Catalysed by 3-hydroxyisobutyrate dehydrogenase: mmsB (NLY38_13865).
- 2-Methylpropanoyl-CoA <=> [Dihydrolipoyllysine-residue (2-methylpropanoyl)transferase] S-(2-methylpropanoyl)dihydrolipoyllysine. 2-Methylpropanoyl-CoA + Enzyme N6-(dihydrolipoyl)lysine <=> CoA + [Dihydrolipoyllysine-residue (2-methylpropanoyl)transferase] S-(2-methylpropanoyl)dihydrolipoyllysine (R02662, EC 2.3.1.168). Catalysed by 2-oxoisovalerate dehydrogenase E2 component (dihydrolipoyl transacylase): NLY38_18985.
- D-Phenylalanine <=> Phenylpyruvate. D-Phenylalanine + H2O + Quinone <=> Phenylpyruvate + Ammonia + Hydroquinone (R01374, EC 1.4.5.1). Catalysed by D-amino-acid dehydrogenase: dadA (NLY38_01275).
- Phenylpyruvate <=> 2-Hydroxyphenylacetate. Phenylpyruvate + Oxygen <=> 2-Hydroxyphenylacetate + CO2 (R01372, EC 1.13.11.27). Catalysed by 4-hydroxyphenylpyruvate dioxygenase: hppD.
- 2-Phenylacetamide <=> Phenylacetic acid. 2-Phenylacetamide + H2O <=> Phenylacetic acid + Ammonia (R02540, EC 3.5.1.4). Catalysed by amidase: NLY38_16865.
- Phenylacetic acid <=> Phenylacetaldehyde. Phenylacetaldehyde + NAD+ + H2O <=> Phenylacetic acid + NADH + H+ (R02536, EC 1.2.1.39). Catalysed by phenylacetaldehyde dehydrogenase: NLY38_13790.
- L-Phenylalanine <=> 2-Phenylacetamide. L-Phenylalanine + Oxygen <=> 2-Phenylacetamide + CO2 (R00698, EC 1.11.1.21). Catalysed by catalase-peroxidase: katG (NLY38_21825).
- L-Phenylalanine <=> L-Tyrosine. Tetrahydrobiopterin + L-Phenylalanine + Oxygen <=> Dihydrobiopterin + L-Tyrosine + H2O (R01795, EC 1.14.16.1). Catalysed by phenylalanine-4-hydroxylase: phhA (NLY38_07060).
- 4-Hydroxyphenylacetaldehyde <=> 4-Hydroxyphenylacetate. 4-Hydroxyphenylacetaldehyde + NAD+ + H2O <=> 4-Hydroxyphenylacetate + NADH + H+ (R02695, EC 1.2.1.39). Catalysed by phenylacetaldehyde dehydrogenase: NLY38_13790.
- Mandelonitrile <=> Prunasin. Prunasin + H2O <=> Mandelonitrile + D-Glucose (R02558, EC 3.2.1.21). Catalysed by beta-glucosidase: bglX (NLY38_18945).
- Prunasin <=> Amygdalin. Prunasin + D-Glucose <=> Amygdalin + H2O (R02985, EC 3.2.1.21). Catalysed by beta-glucosidase: bglX.
- Quercetin <=> Isoquercitrin. Isoquercitrin + H2O <=> Quercetin + beta-D-Glucose (R13065, EC 3.2.1.21). Catalysed by beta-glucosidase: bglX.
- 4-Coumaryl alcohol <=> p-Hydroxyphenyl lignin (R04007, EC 1.11.1.21). Catalysed by catalase-peroxidase: katG.
- Coniferyl alcohol <=> Guaiacyl lignin (R02596, EC 1.11.1.21). Catalysed by catalase-peroxidase: katG.
- Sinapyl alcohol <=> Syringyl lignin (R03919, EC 1.11.1.21). Catalysed by catalase-peroxidase: katG.
- Itaconate <=> Itaconyl-CoA. ATP + Itaconate + CoA <=> ADP + Orthophosphate + Itaconyl-CoA (R02404, EC 6.2.1.5). Catalysed by succinyl-CoA synthetase alpha subunit: sucD; succinyl-CoA synthetase beta subunit: sucC.
- GTP <=> GMP. GTP + H2O <=> GMP + Diphosphate (R00426, EC 3.6.1.9). Catalysed by nucleoside triphosphate diphosphatase: mazG.
- GTP <=> Guanosine 3'-diphosphate 5'-triphosphate. ATP + GTP <=> AMP + Guanosine 3'-diphosphate 5'-triphosphate (R00429, EC 2.7.6.5). Catalysed by GTP pyrophosphokinase: relA (NLY38_16420); GTP diphosphokinase / guanosine-3',5'-bis(diphosphate) 3'-diphosphatase: spoT (NLY38_24195).
- Guanosine 3'-diphosphate 5'-triphosphate <=> Guanosine 3',5'-bis(diphosphate). Guanosine 3'-diphosphate 5'-triphosphate + H2O <=> Guanosine 3',5'-bis(diphosphate) + Orthophosphate (R03409, EC 3.6.1.11, 3.6.1.40). Catalysed by exopolyphosphatase / guanosine-5'-triphosphate,3'-diphosphate pyrophosphatase: ppx (NLY38_01560).
- Guanosine 3',5'-bis(diphosphate) <=> GDP. Guanosine 3',5'-bis(diphosphate) + H2O <=> GDP + Diphosphate (R00336, EC 3.1.7.2). Catalysed by GTP diphosphokinase / guanosine-3',5'-bis(diphosphate) 3'-diphosphatase: spoT.
- GDP <=> GTP. GTP + Pyruvate <=> GDP + Phosphoenolpyruvate (R00430, EC 2.7.1.40). Catalysed by pyruvate kinase: pyk.
- Xanthosine 5'-phosphate <=> Xanthosine. Xanthosine 5'-phosphate + H2O <=> Xanthosine + Orthophosphate (R02719, EC 3.1.3.5). Catalysed by 5'-nucleotidase: NLY38_10270; 5'/3'-nucleotidase: surE; 5'-nucleotidase / UDP-sugar diphosphatase: NLY38_05275.
- Xanthosine <=> Xanthine. Xanthosine + Orthophosphate <=> Xanthine + alpha-D-Ribose 1-phosphate (R02297, EC 2.4.2.1). Catalysed by purine/pyrimidine-nucleoside phosphorylase: NLY38_10430.
- dGTP <=> dGMP. dGTP + H2O <=> dGMP + Diphosphate (R01855, EC 3.6.1.-). Catalysed by XTP/dITP diphosphohydrolase: rdgB (NLY38_23000).
- dGTP <=> Deoxyguanosine. dGTP + H2O <=> Deoxyguanosine + Triphosphate (R01856, EC 3.1.5.1). Catalysed by dGTPase: NLY38_07665.
- Deoxyguanosine <=> dGMP. dGMP + H2O <=> Deoxyguanosine + Orthophosphate (R01968, EC 3.1.3.5). Catalysed by 5'-nucleotidase: NLY38_10270; 5'/3'-nucleotidase: surE; 5'-nucleotidase / UDP-sugar diphosphatase: NLY38_05275.
- Tetrahydrofolate <=> 10-Formyltetrahydrofolate. 10-Formyltetrahydrofolate + H2O <=> Formate + Tetrahydrofolate (R00944, EC 3.5.1.10). Catalysed by formyltetrahydrofolate deformylase: purU (NLY38_19320), purU (NLY38_22840).
- Tetrahydrofolate <=> 10-Formyltetrahydrofolate. L-Methionyl-tRNA + 10-Formyltetrahydrofolate <=> Tetrahydrofolate + N-Formylmethionyl-tRNA (R03940, EC 2.1.2.9). Catalysed by methionyl-tRNA formyltransferase: fmt (NLY38_00255).
- Tetrahydrofolate <=> 5,10-Methenyltetrahydrofolate. 5'-Phosphoribosylglycinamide + 5,10-Methenyltetrahydrofolate + H2O <=> 5'-Phosphoribosyl-N-formylglycinamide + Tetrahydrofolate (R04326, EC 2.1.2.2). Catalysed by phosphoribosylglycinamide formyltransferase 1: purN.
- Thiosulfate <=> Sulfite. Thiosulfate + Cyanide ion <=> Sulfite + Thiocyanate (R01931, EC 2.8.1.1). Catalysed by thiosulfate sulfurtransferase: glpE (NLY38_22295).
- AMP <=> Adenine. AMP + H2O <=> Adenine + D-Ribose 5-phosphate (R00182, EC 3.2.2.4). Catalysed by AMP nucleosidase: amn (NLY38_21230); pyrimidine/purine-5'-nucleotide nucleosidase: ppnN (NLY38_02145).
- Adenosine <=> Adenine. Adenosine + Orthophosphate <=> Adenine + alpha-D-Ribose 1-phosphate (R01561, EC 2.4.2.1). Catalysed by purine-nucleoside/S-methyl-5'-thioadenosine phosphorylase / adenosine deaminase: pgeF; purine/pyrimidine-nucleoside phosphorylase: NLY38_10430.
- ATP <=> AMP. ATP + H2O <=> AMP + Diphosphate (R00087, EC 3.6.1.9). Catalysed by nucleoside triphosphate diphosphatase: mazG.
- 3',5'-Cyclic AMP <=> AMP. 3',5'-Cyclic AMP + H2O <=> AMP (R00191, EC 3.1.4.53). Catalysed by 3',5'-cyclic-AMP phosphodiesterase: cpdA (NLY38_03010).
- dATP <=> dADP. dATP + Pyruvate <=> dADP + Phosphoenolpyruvate (R01138, EC 2.7.1.40). Catalysed by pyruvate kinase: pyk.
- dADP <=> dAMP. ATP + dAMP <=> ADP + dADP (R01547, EC 2.7.4.3). Catalysed by adenylate kinase: adk.
- dAMP <=> Deoxyadenosine. dAMP + H2O <=> Deoxyadenosine + Orthophosphate (R02088, EC 3.1.3.5). Catalysed by 5'-nucleotidase: NLY38_10270; 5'/3'-nucleotidase: surE; 5'-nucleotidase / UDP-sugar diphosphatase: NLY38_05275.
- Methanesulfonic acid <=> Sulfite. Methanesulfonic acid + Reduced FMN + Oxygen <=> FMN + Sulfite + H2O + Formaldehyde (R10206, EC 1.14.14.34, 1.14.14.5). Catalysed by FMN reductase: ssuE (NLY38_23845); alkanesulfonate monooxygenase: ssuD (NLY38_23835).
- Cob(I)yrinate a,c diamide <=> Adenosyl cobyrinate a,c diamide. Cob(I)yrinate a,c diamide + ATP <=> Adenosyl cobyrinate a,c diamide + Triphosphate (R05220, EC 2.5.1.17). Catalysed by cob(I)alamin adenosyltransferase: cobO.
- Dimethylallyl diphosphate <=> tRNA containing 6-isopentenyladenosine. Dimethylallyl diphosphate + tRNA adenine <=> Diphosphate + tRNA containing 6-isopentenyladenosine (R01122, EC 2.5.1.75). Catalysed by tRNA dimethylallyltransferase: miaA (NLY38_03150).
- 3-Methyl-2-oxobutanoic acid <=> L-Valine. L-Valine + Pyruvate <=> 3-Methyl-2-oxobutanoic acid + L-Alanine (R01215, EC 2.6.1.66). Catalysed by alanine-synthesizing transaminase: NLY38_10385.
- 3-Methyl-2-oxobutanoic acid <=> L-Valine. L-Valine + H2O + NAD+ <=> 3-Methyl-2-oxobutanoic acid + Ammonia + NADH + H+ (R01434, EC 1.4.1.9). Catalysed by leucine dehydrogenase: NLY38_08550.
- 3-Methyl-2-oxobutanoic acid <=> [Dihydrolipoyllysine-residue (2-methylpropanoyl)transferase] S-(2-methylpropanoyl)dihydrolipoyllysine. 3-Methyl-2-oxobutanoic acid + Enzyme N6-(lipoyl)lysine <=> [Dihydrolipoyllysine-residue (2-methylpropanoyl)transferase] S-(2-methylpropanoyl)dihydrolipoyllysine + CO2 (R01701, EC 1.2.4.4). Catalysed by 2-oxoisovalerate dehydrogenase E1 component subunit alpha: pdhA.
- 2-Oxobutanoate <=> 2-(alpha-Hydroxypropyl)thiamine diphosphate. 2-Oxobutanoate + Thiamin diphosphate <=> 2-(alpha-Hydroxypropyl)thiamine diphosphate + CO2 (R10996, EC 1.2.4.4). Catalysed by 2-oxoisovalerate dehydrogenase E1 component subunit alpha: pdhA.
- 2-(alpha-Hydroxypropyl)thiamine diphosphate <=> Enzyme N6-(S-propyldihydrolipoyl)lysine. 2-(alpha-Hydroxypropyl)thiamine diphosphate + Enzyme N6-(lipoyl)lysine <=> Enzyme N6-(S-propyldihydrolipoyl)lysine + Thiamin diphosphate (R10997, EC 1.2.4.4). Catalysed by 2-oxoisovalerate dehydrogenase E1 component subunit alpha: pdhA.
- (S)-3-Methyl-2-oxopentanoic acid <=> L-Isoleucine. L-Isoleucine + NAD+ + H2O <=> (S)-3-Methyl-2-oxopentanoic acid + Ammonia + NADH + H+ (R02196, EC 1.4.1.9). Catalysed by leucine dehydrogenase: NLY38_08550.
- (S)-3-Methyl-2-oxopentanoic acid <=> [Dihydrolipoyllysine-residue (2-methylpropanoyl)transferase] S-(2-methylbutanoyl)dihydrolipoyllysine. (S)-3-Methyl-2-oxopentanoic acid + Enzyme N6-(lipoyl)lysine <=> [Dihydrolipoyllysine-residue (2-methylpropanoyl)transferase] S-(2-methylbutanoyl)dihydrolipoyllysine + CO2 (R04225, EC 1.2.4.4). Catalysed by 2-oxoisovalerate dehydrogenase E1 component subunit alpha: pdhA.
- (S)-2-Methylbutanoyl-CoA <=> [Dihydrolipoyllysine-residue (2-methylpropanoyl)transferase] S-(2-methylbutanoyl)dihydrolipoyllysine. (S)-2-Methylbutanoyl-CoA + Enzyme N6-(dihydrolipoyl)lysine <=> CoA + [Dihydrolipoyllysine-residue (2-methylpropanoyl)transferase] S-(2-methylbutanoyl)dihydrolipoyllysine (R03174, EC 2.3.1.168). Catalysed by 2-oxoisovalerate dehydrogenase E2 component (dihydrolipoyl transacylase): NLY38_18985.
- D-Fructose 1-phosphate <=> Glycerone phosphate. D-Fructose 1-phosphate <=> Glycerone phosphate + D-Glyceraldehyde (R02568, EC 4.1.2.13). Catalysed by fructose-bisphosphate aldolase, class II: fba.
- D-Fructose 1-phosphate <=> D-Fructose 1,6-bisphosphate. ATP + D-Fructose 1-phosphate <=> ADP + D-Fructose 1,6-bisphosphate (R13203, EC 2.7.1.56). Catalysed by 1-phosphofructokinase: pfkB (NLY38_03960).
- D-Fructose <=> D-Fructose 1-phosphate. Protein N(pi)-phospho-L-histidine + D-Fructose <=> Protein histidine + D-Fructose 1-phosphate (R03232, EC 2.7.1.202). Catalysed by fructose PTS system EIIBC or EIIC component: NLY38_03965.
- CTP <=> CMP. CTP + H2O <=> CMP + Diphosphate (R00515, EC 3.6.1.9, 3.6.1.-). Catalysed by nucleoside triphosphate diphosphatase: mazG; nucleoside triphosphate pyrophosphatase: NLY38_04350.
- CMP <=> Cytosine. CMP + H2O <=> Cytosine + D-Ribose 5-phosphate (R00510, EC 3.2.2.10). Catalysed by pyrimidine/purine-5'-nucleotide nucleosidase: ppnN.
- CMP <=> Cytidine. CMP + H2O <=> Cytidine + Orthophosphate (R00511, EC 3.1.3.5). Catalysed by 5'-nucleotidase: NLY38_10270; 5'/3'-nucleotidase: surE; 5'-nucleotidase / UDP-sugar diphosphatase: NLY38_05275.
- Uracil <=> Cytosine. Cytosine + H2O <=> Uracil + Ammonia (R00974, EC 3.5.4.1). Catalysed by cytosine/creatinine deaminase: codA (NLY38_17680), NLY38_21590.
- Cytidine <=> Cytosine. Cytidine + Orthophosphate <=> Cytosine + alpha-D-Ribose 1-phosphate (R02296, EC 2.4.2.2). Catalysed by purine/pyrimidine-nucleoside phosphorylase: NLY38_10430.
- CDP <=> CMP. ATP + CMP <=> ADP + CDP (R00512, EC 2.7.4.25). Catalysed by CMP/dCMP kinase: cmk (NLY38_15695).
- dCTP <=> dUTP. dCTP + H2O <=> dUTP + Ammonia (R02325, EC 3.5.4.13). Catalysed by dCTP deaminase: dcd (NLY38_18100).
- dUDP <=> dUMP. ATP + dUMP <=> ADP + dUDP (R02098, EC 2.7.4.9). Catalysed by dTMP kinase: tmk.
- Glutaconyl-1-CoA <=> Crotonoyl-CoA. Glutaconyl-1-CoA <=> Crotonoyl-CoA + CO2 (R03028, EC 1.3.8.6, 7.2.4.5). Catalysed by carboxybiotin decarboxylase: NLY38_08465.
- D-Serine <=> Pyruvate. D-Serine <=> Pyruvate + Ammonia (R00221, EC 4.3.1.18). Catalysed by D-serine dehydratase: dsdA (NLY38_19090).
- Chitobiose <=> N-Acetyl-D-glucosamine. Chitobiose + H2O <=> 2 N-Acetyl-D-glucosamine (R00022, EC 3.2.1.52). Catalysed by beta-N-acetylhexosaminidase: nagZ (NLY38_17195).
- Uroporphyrinogen I <=> Coproporphyrinogen I. Uroporphyrinogen I <=> Coproporphyrinogen I + 4 CO2 (R04972, EC 4.1.1.37). Catalysed by uroporphyrinogen decarboxylase: hemE.
- Heme <=> Heme O. Heme + H2O + trans,trans-Farnesyl diphosphate <=> Heme O + Diphosphate (R07411, EC 2.5.1.141). Catalysed by heme o synthase: cyoE (NLY38_00730).
- Heme O <=> Heme A. Heme O + H2O + 2 Acceptor <=> Heme A + 2 Reduced acceptor (R07412, EC 1.17.99.9). Catalysed by heme a synthase: NLY38_00725.
- Hydroxyproline <=> L-1-Pyrroline-3-hydroxy-5-carboxylate. Hydroxyproline + NAD+ <=> L-1-Pyrroline-3-hydroxy-5-carboxylate + NADH + H+ (R03291, EC 1.5.1.2). Catalysed by pyrroline-5-carboxylate reductase: proC.
- Hydroxyproline <=> L-1-Pyrroline-3-hydroxy-5-carboxylate. Hydroxyproline + NADP+ <=> L-1-Pyrroline-3-hydroxy-5-carboxylate + NADPH + H+ (R03293, EC 1.5.1.2). Catalysed by pyrroline-5-carboxylate reductase: proC.
- alpha-D-Ribose 1-phosphate <=> D-Ribose 5-phosphate (R01057, EC 5.4.2.2). Catalysed by phosphomannomutase / phosphoglucomutase: algC.
- UMP <=> UTP. UTP + H2O <=> UMP + Diphosphate (R00662, EC 3.6.1.9, 3.6.1.-). Catalysed by nucleoside triphosphate diphosphatase: mazG; nucleoside triphosphate pyrophosphatase: NLY38_04350; UTP pyrophosphatase: NLY38_02260.
- UMP <=> Uridine. UMP + H2O <=> Uridine + Orthophosphate (R00963, EC 3.1.3.5). Catalysed by 5'-nucleotidase: NLY38_10270; 5'/3'-nucleotidase: surE; 5'-nucleotidase / UDP-sugar diphosphatase: NLY38_05275.
- UMP <=> Uracil. UMP + Diphosphate <=> Uracil + 5-Phospho-alpha-D-ribose 1-diphosphate (R00966, EC 2.4.2.9). Catalysed by uracil phosphoribosyltransferase: upp (NLY38_04790); pyrimidine operon attenuation protein / uracil phosphoribosyltransferase: pyrR (NLY38_02045).
- UMP <=> Uracil. UMP + H2O <=> Uracil + D-Ribose 5-phosphate (R12955, EC 3.2.2.10). Catalysed by pyrimidine/purine-5'-nucleotide nucleosidase: ppnN.
- Riboflavin <=> FMN. FMN + H2O <=> Riboflavin + Orthophosphate (R00548, EC 3.1.3.102). Catalysed by FMN hydrolase / 5-amino-6-(5-phospho-D-ribitylamino)uracil phosphatase: NLY38_01365.
- Thiamin diphosphate <=> Thiamin monophosphate. Thiamin diphosphate + H2O <=> Thiamin monophosphate + Orthophosphate (R00615, EC 3.6.1.-). Catalysed by ribosome biogenesis GTPase / thiamine phosphate phosphatase: rsgA.
- Thiamin diphosphate <=> Thiamin triphosphate. Thiamin diphosphate + ADP <=> Thiamin triphosphate + AMP (R11319, EC 2.7.4.3). Catalysed by adenylate kinase: adk.
- Inositol 1-phosphate <=> myo-Inositol. Inositol 1-phosphate + H2O <=> myo-Inositol + Orthophosphate (R01185, EC 3.1.3.25). Catalysed by myo-inositol-1(or 4)-monophosphatase: suhB.
- Menaquinone <=> Menaquinol. Menaquinone + H+ + NADH <=> Menaquinol + NAD+ (R02964, EC 1.6.5.2). Catalysed by NAD(P)H dehydrogenase (quinone): wrbA (NLY38_07745), wrbA (NLY38_18700).
- 2-Polyprenyl-6-methoxyphenol <=> 2-Polyprenyl-6-methoxy-1,4-benzoquinone. 2-Polyprenyl-6-methoxyphenol + Oxygen <=> 2-Polyprenyl-6-methoxy-1,4-benzoquinone + H2O (R08773, EC 1.14.13.-). Catalysed by 2-octaprenyl-6-methoxyphenol hydroxylase: ubiH.
- 2-Polyprenyl-6-methoxy-1,4-benzoquinone <=> 2-Polyprenyl-3-methyl-6-methoxy-1,4-benzoquinone. 2-Polyprenyl-6-methoxy-1,4-benzoquinone + S-Adenosyl-L-methionine <=> 2-Polyprenyl-3-methyl-6-methoxy-1,4-benzoquinone + S-Adenosyl-L-homocysteine (R08774). Catalysed by demethylmenaquinone methyltransferase / 2-methoxy-6-polyprenyl-1,4-benzoquinol methylase: ubiE.
- 2-Polyprenyl-3-methyl-6-methoxy-1,4-benzoquinone <=> 2-Polyprenyl-3-methyl-5-hydroxy-6-methoxy-1,4-benzoquinone. 2-Polyprenyl-3-methyl-6-methoxy-1,4-benzoquinone + Reduced acceptor + Oxygen <=> 2-Polyprenyl-3-methyl-5-hydroxy-6-methoxy-1,4-benzoquinone + Acceptor + H2O (R08775, EC 1.14.13.-). Catalysed by 3-demethoxyubiquinol 3-hydroxylase: coq7.
- Links Ubiquinol and Ubiquinone. 2 Ubiquinol + Oxygen + 4 H+ <=> 2 Ubiquinone + 2 H2O + 4 H+ (R11325, EC 7.1.1.7). Catalysed by cytochrome bd ubiquinol oxidase subunit II: cydB (NLY38_03735).
- UDP-N-acetylmuramoyl-L-alanyl-D-glutamyl-6-carboxy-L-lysyl-D-alanyl-D-alanine <=> Undecaprenyl-diphospho-N-acetylmuramoyl-L-alanyl-D-glutamyl-meso-2,6-diaminopimeloyl-D-alanyl-D-alanine. UDP-N-acetylmuramoyl-L-alanyl-D-glutamyl-6-carboxy-L-lysyl-D-alanyl-D-alanine + di-trans,poly-cis-Undecaprenyl phosphate <=> UMP + Undecaprenyl-diphospho-N-acetylmuramoyl-L-alanyl-D-glutamyl-meso-2,6-diaminopimeloyl-D-alanyl-D-alanine (R05630, EC 2.7.8.13). Catalysed by phospho-N-acetylmuramoyl-pentapeptide-transferase: mraY (NLY38_04655).
- Undecaprenyl-diphospho-N-acetylmuramoyl-L-alanyl-D-glutamyl-meso-2,6-diaminopimeloyl-D-alanyl-D-alanine <=> Undecaprenyl-diphospho-N-acetylmuramoyl-(N-acetylglucosamine)-L-alanyl-D-glutamyl-meso-2,6-diaminopimeloyl-D-alanyl-D-alanine. Undecaprenyl-diphospho-N-acetylmuramoyl-L-alanyl-D-glutamyl-meso-2,6-diaminopimeloyl-D-alanyl-D-alanine + UDP-N-acetyl-alpha-D-glucosamine <=> Undecaprenyl-diphospho-N-acetylmuramoyl-(N-acetylglucosamine)-L-alanyl-D-glutamyl-meso-2,6-diaminopimeloyl-D-alanyl-D-alanine + UDP (R05032, EC 2.4.1.227). Catalysed by UDP-N-acetylglucosamine--N-acetylmuramyl-(pentapeptide) pyrophosphoryl-undecaprenol N-acetylglucosamine transferase: murG (NLY38_04670).
- UDP-glucose <=> D-Glucose 1-phosphate. UDP-glucose + H2O <=> UMP + D-Glucose 1-phosphate (R00287, EC 3.6.1.9). Catalysed by nucleoside triphosphate diphosphatase: mazG.
- Sucrose <=> D-Glucose + D-Fructose. Sucrose + H2O <=> D-Fructose + D-Glucose (R00801, EC 3.2.1.20). Catalysed by alpha-glucosidase: NLY38_06915.
- Cellobiose <=> D-Glucose. Cellobiose + H2O <=> 2 D-Glucose (R00306, EC 3.2.1.21). Catalysed by beta-glucosidase: bglX.
- Cellodextrin <=> Cellobiose. Cellodextrin + (n-2) H2O <=> (n-2) D-Glucose + Cellobiose (R02887, EC 3.2.1.21). Catalysed by beta-glucosidase: bglX.
- beta-D-Glucoside <=> D-Glucose. beta-D-Glucoside + H2O <=> D-Glucose + ROH (R03527, EC 3.2.1.21). Catalysed by beta-glucosidase: bglX.
- 5-Dehydro-4-deoxy-D-glucarate <=> 2,5-Dioxopentanoate. 5-Dehydro-4-deoxy-D-glucarate <=> 2,5-Dioxopentanoate + H2O + CO2 (R02279, EC 4.2.1.41). Catalysed by 5-dehydro-4-deoxyglucarate dehydratase: kdgD (NLY38_06095).
- O-Succinyl-L-homoserine <=> L-Homocysteine. O-Succinyl-L-homoserine + Hydrogen sulfide <=> L-Homocysteine + Succinate (R01288, EC 2.5.1.-). Catalysed by O-succinylhomoserine sulfhydrylase: NLY38_09450.
- (Indol-3-yl)acetamide <=> Indole-3-acetate. (Indol-3-yl)acetamide + H2O <=> Indole-3-acetate + Ammonia (R03096, EC 3.5.1.4). Catalysed by amidase: NLY38_16865.
- 4-Hydroxybenzoyl-CoA <=> 4-Hydroxybenzoate. 4-Hydroxybenzoyl-CoA + H2O <=> 4-Hydroxybenzoate + CoA (R01301, EC 3.1.2.23). Catalysed by 4-hydroxybenzoyl-CoA thioesterase: ybgC (NLY38_06405).
- 3,4-Dihydroxyphenylacetaldehyde <=> 3,4-Dihydroxyphenylacetate. 3,4-Dihydroxyphenylacetaldehyde + NAD+ + H2O <=> 3,4-Dihydroxyphenylacetate + NADH + H+ (R03300, EC 1.2.1.39). Catalysed by phenylacetaldehyde dehydrogenase: NLY38_13790.
- 3-Hydroxyanthranilate <=> Cinnavalininate. 2 3-Hydroxyanthranilate + 4 Oxygen <=> Cinnavalininate + 2 Superoxide + 2 Hydrogen peroxide + 2 H+ (R02670, EC 1.11.1.21, 1.11.1.6). Catalysed by catalase: katE (NLY38_12485); catalase-peroxidase: katG.
- Nicotinate D-ribonucleotide <=> Nicotinate. Nicotinate D-ribonucleotide + Diphosphate + ADP + Orthophosphate <=> Nicotinate + 5-Phospho-alpha-D-ribose 1-diphosphate + ATP + H2O + H+ (R01724, EC 6.3.4.21). Catalysed by nicotinate phosphoribosyltransferase: pncB (NLY38_18085).
- Nicotinate D-ribonucleotide <=> Deamino-NAD+. Deamino-NAD+ + H2O <=> AMP + Nicotinate D-ribonucleotide (R03004, EC 3.6.1.22, 3.6.1.9). Catalysed by NAD+ diphosphatase: nudC (NLY38_13580); nucleoside triphosphate diphosphatase: mazG.
- Nicotinate D-ribonucleotide <=> Nicotinate D-ribonucleoside. Nicotinate D-ribonucleotide + H2O <=> Nicotinate D-ribonucleoside + Orthophosphate (R03346, EC 3.1.3.5). Catalysed by 5'-nucleotidase: NLY38_10270; 5'/3'-nucleotidase: surE; 5'-nucleotidase / UDP-sugar diphosphatase: NLY38_05275.
- NAD+ <=> NADP+. NADPH + NAD+ <=> NADP+ + NADH (R00112, EC 1.6.1.1). Catalysed by NAD(P) transhydrogenase: sthA (NLY38_17130).
- NAD+ <=> Nicotinamide. NAD+ + Histone N6-acetyl-L-lysine + H2O <=> Nicotinamide + Histone-L-lysine + O-Acetyl-ADP-ribose + H+ (R10633, EC 2.3.1.286). Catalysed by NAD-dependent protein deacetylase/lipoamidase: cobB (NLY38_03975).
- NAD+ <=> Nicotinamide. NAD+ + Protein N6-acetyl-L-lysine + H2O <=> Nicotinamide + Protein lysine + O-Acetyl-ADP-ribose + H+ (R10634, EC 2.3.1.286). Catalysed by NAD-dependent protein deacetylase/lipoamidase: cobB.
- dGDP <=> dGTP. dGTP + Pyruvate <=> dGDP + Phosphoenolpyruvate (R01858, EC 2.7.1.40). Catalysed by pyruvate kinase: pyk.
- dGDP <=> dGMP. ATP + dGMP <=> ADP + dGDP (R02090, EC 2.7.4.8). Catalysed by guanylate kinase: gmk.
- dCDP <=> dCMP. ATP + dCMP <=> ADP + dCDP (R01665, EC 2.7.4.25). Catalysed by CMP/dCMP kinase: cmk.
- 4-Methyl-2-oxopentanoate <=> L-Leucine. L-Leucine + H2O + NAD+ <=> 4-Methyl-2-oxopentanoate + Ammonia + NADH + H+ (R01088, EC 1.4.1.9). Catalysed by leucine dehydrogenase: NLY38_08550.
- Links Enzyme N6-(lipoyl)lysine + 4-Methyl-2-oxopentanoate and [Dihydrolipoyllysine-residue (2-methylpropanoyl)transferase] S-(3-methylbutanoyl)dihydrolipoyllysine. 4-Methyl-2-oxopentanoate + Enzyme N6-(lipoyl)lysine <=> [Dihydrolipoyllysine-residue (2-methylpropanoyl)transferase] S-(3-methylbutanoyl)dihydrolipoyllysine + CO2 (R01702, EC 1.2.4.4). Catalysed by 2-oxoisovalerate dehydrogenase E1 component subunit alpha: pdhA.
- GDP-mannose <=> GDP-D-mannuronate. GDP-mannose + H2O + 2 NAD+ <=> GDP-D-mannuronate + 2 NADH + 2 H+ (R00880, EC 1.1.1.132). Catalysed by GDP-mannose 6-dehydrogenase: algD (NLY38_05240).
- GDP-D-mannuronate <=> (beta-D-Mannuronate)n. GDP-D-mannuronate + (beta-D-Mannuronate)n <=> (beta-D-Mannuronate)n + GDP (R08692, EC 2.4.1.33). Catalysed by mannuronan synthase: NLY38_16730.
- L-Alanine <=> Pyruvate. L-Alanine + NAD+ + H2O <=> Pyruvate + Ammonia + NADH + H+ (R00396, EC 1.4.1.1). Catalysed by alanine dehydrogenase: ald (NLY38_02295).
- L-Alanine <=> D-Alanine (R00401, EC 5.1.1.1). Catalysed by alanine racemase: alr (NLY38_01285), alr (NLY38_03240).
- Formate <=> CO2. Formate + NAD+ <=> H+ + CO2 + NADH (R00519, EC 1.17.1.9). Catalysed by formate dehydrogenase major subunit: fdhF (NLY38_02000).
- L-Citrulline <=> L-Arginine. L-Arginine + H2O <=> L-Citrulline + Ammonia (R00552, EC 3.5.3.6). Catalysed by arginine deiminase: arcA (NLY38_05705).
- 4-Guanidinobutanamide <=> 4-Guanidinobutanoate. 4-Guanidinobutanamide + H2O <=> 4-Guanidinobutanoate + Ammonia (R03180, EC 3.5.1.4). Catalysed by amidase: NLY38_16865.
- 4-Guanidinobutanoate <=> 4-Aminobutanoate. 4-Guanidinobutanoate + H2O <=> 4-Aminobutanoate + Urea (R01990, EC 3.5.3.7). Catalysed by guanidinobutyrase: speB (NLY38_15975).
- Indole <=> L-Tryptophan. L-Serine + Indole <=> L-Tryptophan + H2O (R00674, EC 4.2.1.20). Catalysed by tryptophan synthase alpha chain: trpA; tryptophan synthase beta chain: trpB.
- Pyridoxal phosphate <=> Pyridoxamine phosphate. Pyridoxamine phosphate + H2O + Oxygen <=> Pyridoxal phosphate + Ammonia + Hydrogen peroxide (R00277, EC 1.4.3.5). Catalysed by pyridoxamine 5'-phosphate oxidase: pdxH.
- O-Phospho-L-serine <=> L-Cysteine. O-Phospho-L-serine + Hydrogen sulfide <=> L-Cysteine + Orthophosphate (R07274, EC 2.5.1.47). Catalysed by cysteine synthase: cysK.
- Thymine <=> Thymidine. Thymidine + Orthophosphate <=> Thymine + 2-Deoxy-D-ribose 1-phosphate (R01570, EC 2.4.2.2). Catalysed by purine/pyrimidine-nucleoside phosphorylase: NLY38_10430.
- dTTP <=> dTMP. dTTP + H2O <=> dTMP + Diphosphate (R11323, EC 3.6.1.9, 3.6.1.-). Catalysed by nucleoside triphosphate diphosphatase: mazG; nucleoside triphosphate pyrophosphatase: NLY38_04350.
- dTMP <=> Thymine. dTMP + H2O <=> Thymine + 2-Deoxy-D-ribose 1-phosphate (R12956, EC 3.2.2.10). Catalysed by pyrimidine/purine-5'-nucleotide nucleosidase: ppnN.
